One subsystem of reconC (resendislab/Modeling_Heterogeneity_Cancer_Metabolism_MICOM), a genome-scale metabolic model of Homo sapiens: 6 reactions and 3 genes.

1. Acetoacetyl-CoA:acetate CoA-transferase, EC 6.2.1.16
   ATP(4-) + coenzyme A(4-) + acetoacetate => acetoacetyl-CoA(4-) + AMP(2-) + diphosphate(3-)  (cytoplasm)
   Genes: AACS [HGNC:21298]
   Evidence: PMID 12623130
   Note: also EC 2.8.3.8 NCD

2. acetate-CoA ligase (ADP-forming), EC 6.2.1.13
   ATP(4-) + coenzyme A(4-) + propionate => ADP(3-) + phosphate + propionyl-CoA(4-)  (cytoplasm)
   Genes: ACSS2 [HGNC:15814]
   Evidence: PMID 10843999
   Note: JLR- also acts on propanoate

3. acetyl-CoA synthase (propionate), EC 6.2.1.16
   ATP(4-) + coenzyme A(4-) + propionate => AMP(2-) + diphosphate(3-) + propionyl-CoA(4-)  (cytoplasm)
   Genes: ACSS2 [HGNC:15814] or AACS [HGNC:21298]
   Evidence: PMID 10843999, 12623130

4. Acetoacetate decarboxylation (irreversible), mitochondrial, EC 4.1.1.4
   H+ + acetoacetate => CO2 + Acetone  (mitochondrion)
   Note: TDV (Voet & Voet pg 581) Non-enzymatic decarboxylation; spontaneous reaction added "m" suffix - NCD

5. 3-hydroxypropanoate:NAD+ oxidoreductase beta-Alanine metabolism / Propanoate metabolism EC:1.1.1.59
   NAD(1-) + 3-hydroxypropionate => H+ + NADH(2-) + 3-oxopropanoate  (mitochondrion)
   Evidence: PMID 13672942

6. methylmalonate-semialdehyde dehydrogenase (malonic semialdehyde), mitochondrial, EC 1.2.1.27
   coenzyme A(4-) + NAD(1-) + 3-oxopropanoate => CO2 + NADH(2-) + acetyl-CoA(4-)  (mitochondrion)
   Genes: ALDH6A1 [HGNC:7179]
   Evidence: PMID 10947204, 1527093, 6418146
   Note: also EC 1.2.1.18 - NCD

Subsystem: Propanoate metabolism